NAD metabolism in Homo sapiens
Subsystem of reconA (resendislab/Modeling_Heterogeneity_Cancer_Metabolism_MICOM), a genome-scale metabolic model of Homo sapiens. It holds 3 reactions and 3 genes.

1. Nicotinate D-ribonucleotide synthase (ATP) (NICRNS), EC 2.7.1.173
   ATP(4-) + D-ribosylnicotinate -> ADP(3-) + H+ + nicotinate D-ribonucleotide(2-)  (cytoplasm)
   Note: no gene or enzyme name known (in kegg) but reaction has to take place. IT

2. Nicotinate D-ribonucleotide:pyrophosphate phosphoribosyltransferase Nicotinate and nicotinamide metabolism EC:2.4.2.11 (r0391)
   diphosphate(3-) + nicotinate D-ribonucleotide(2-) <-> H+ + 5-O-phosphonato-alpha-D-ribofuranosyl diphosphate(5-) + nicotinic acid  (cytoplasm)
   Genes: NAPRT or QPRT
   Evidence: PMID 17604275

3. nucleotide phosphatase (NP1), EC 3.4.2.1
   H+ + nicotinic acid + alpha-D-ribose 1-phosphate(2-) -> phosphate + D-ribosylnicotinate  (cytoplasm)
   Genes: PNP